Cofactor and Prosthetic Group Biosynthesis in an organism or community that the file does not name
Subsystem of model (cdalldorf/coralme), a genome-scale metabolic model of an organism or community that the file does not name. It holds 138 reactions and 138 genes.
The model file names no subsystems; reactions are grouped by the subsystem or pathway that their identifiers have in BiGG, VMH, KEGG or MetaCyc, so a group may be only a fragment of its pathway.

reaction | equation | compartment | EC | gene rule | PMID
APRAUR: 5-amino-6-(5-phosphoribosylamino)uracil reductase | 5-Amino-6-(5'-phosphoribosylamino)uracil + H+ + NADPH → 5-Amino-6-(5'-phosphoribitylamino)uracil + NADP+ | cytosol | 1.1.1.193, 3.5.4.26 | G_PA14_11400 [I9X27_04500] | -
PMDPHT: Pyrimidine phosphatase | 5-Amino-6-(5'-phosphoribitylamino)uracil + H2O → 4-(1-D-Ribitylamino)-5-aminouracil + Phosphate | cytosol | 3.1.3.104, 3.1.3.- | - | -
RBFSa: Riboflavin synthase | 4-(1-D-Ribitylamino)-5-aminouracil + 3,4-dihydroxy-2-butanone 4-phosphate → 6,7-Dimethyl-8-(1-D-ribityl)lumazine + 2 H2O + Phosphate | cytosol | 2.5.1.78, 2.5.1.9 | G_PA14_11430 [I9X27_04515] | -
RBFSb: Riboflavin synthase | 2 6,7-Dimethyl-8-(1-D-ribityl)lumazine → 4-(1-D-Ribitylamino)-5-aminouracil + Riboflavin | cytosol | 2.5.1.9 | G_PA14_11410 [I9X27_04505] | -
FLVRx: Flavin reductase (NAD) | H+ + NADH + Riboflavin → NAD+ + Reduced riboflavin | cytosol | 1.5.1.36, 1.5.1.41 | G_PA14_10990 [I9X27_04320] | -
RBFK: Riboflavin kinase | ATP + Riboflavin → ADP + FMN + H+ | cytosol | 2.7.1.26, 2.7.7.2 | G_PA14_60380 [I9X27_24520] | -
FMNAT: FMN adenylyltransferase | ATP + FMN + H+ → FAD + Diphosphate | cytosol | 2.7.7.2, 2.7.1.26 | G_PA14_60380 [I9X27_24520] | -
FMNRx: FMN reductase | FMN + H+ + NADH → Reduced FMN + NAD+ | cytosol | 1.5.1.-, 1.5.1.36, 1.5.1.39, 1.5.1.41, 1.5.1.42 | G_PA14_10990 [I9X27_04320] | -
FMNRx2: FMN reductase | FMN + H+ + NADPH → Reduced FMN + NADP+ | cytosol | 1.5.1.38 | G_PA14_19530 [I9X27_07710] or G_PA14_34180 [I9X27_13795] | -
ASP1DC: Aspartate 1-decarboxylase | L-Aspartate + H+ → Beta-Alanine + CO2 | cytosol | 4.1.1.11, 4.1.1.15 | G_PA14_62600 [I9X27_25455] | -
PANTS: Pantothenate synthase | Beta-Alanine + ATP + (R)-Pantoate → AMP + H+ + (R)-Pantothenate + Diphosphate | cytosol | 6.3.2.1 | G_PA14_62590 [I9X27_25450] | -
PNTK: Pantothenate kinase | ATP + (R)-Pantothenate → D-4'-Phosphopantothenate + ADP + H+ | cytosol | 2.7.1.33 | G_PA14_08630 [I9X27_03345] | -
ASPO6: L-aspartate oxidase | L-Aspartate + O2 → Hydrogen peroxide + H+ + Iminoaspartate | cytosol | 1.4.3.16 | G_PA14_54450 [I9X27_22545] | -
QULNS: Quinolinate synthase | Dihydroxyacetone phosphate + Iminoaspartate → 2 H2O + Phosphate + Quinolinate | cytosol | 2.5.1.72 | G_PA14_51330 [I9X27_20790] | -
NNDPR: Nicotinate-nucleotide diphosphorylase (carboxylating) | 2 H+ + 5-Phospho-alpha-D-ribose 1-diphosphate + Quinolinate → CO2 + Nicotinate D-ribonucleotide + Diphosphate | cytosol | 2.4.2.19 | G_PA14_58700 [I9X27_24305] | -
NNDMBRT: Nicotinate-nucleotide dimethylbenzimidazole phosphoribosyltransferase | 5,6-Dimethylbenzimidazole + Nicotinate D-ribonucleotide → N1-(5-Phospho-alpha-D-ribosyl)-5,6-dimethylbenzimidazole + H+ + Nicotinate | cytosol | 2.4.2.21 | G_PA14_47670 [I9X27_19320] | -
RZ5PP: Alpha-ribazole 5-phosphate phosphatase | N1-(5-Phospho-alpha-D-ribosyl)-5,6-dimethylbenzimidazole + H2O → Phosphate + N1-(alpha-D-ribosyl)-5,6-dimethylbenzimidazole | cytosol | 3.1.3.73 | G_PA14_47660 [I9X27_19315] | -
ADOCBLS: Adenosylcobalamin 5'-phosphate synthase | Adenosine-GDP-cobinamide + N1-(alpha-D-ribosyl)-5,6-dimethylbenzimidazole → Adenosylcobalamin + GMP + H+ | cytosol | 2.7.8.26 | G_PA14_47650 [I9X27_19310] | -
NAMNPP: Nicotinic acid mononucleotide pyrophosphorylase | ATP + H2O + Nicotinate + 5-Phospho-alpha-D-ribose 1-diphosphate → ADP + Nicotinate D-ribonucleotide + Phosphate + Diphosphate | cytosol | 6.3.4.21 | G_PA14_64960 [I9X27_26415] or G_PA14_56900 [I9X27_23555] | -
CHRPL: Chorismate pyruvate lyase | Chorismate → 4-Hydroxybenzoate + Pyruvate | cytosol | 4.1.3.40 | G_PA14_70720 [I9X27_28785] | -
HBZOPT: Hydroxybenzoate octaprenyltransferase | 4-Hydroxybenzoate + All-trans-Octaprenyl diphosphate → 3-Octaprenyl-4-hydroxybenzoate + Diphosphate | cytosol | 2.5.1.39 | G_PA14_70730 [I9X27_28790] | -
OPHBDC: Octaprenyl-hydroxybenzoate decarboxylase | 3-Octaprenyl-4-hydroxybenzoate + H+ → 2-Octaprenylphenol + CO2 | cytosol | 4.1.1.98 | (G_PA14_69150 [I9X27_28055] and G_PA14_11860 [I9X27_04685]) or (G_PA14_03130 [I9X27_01295] and G_PA14_11860 [I9X27_04685]) | -
OPHHX: 2-Octaprenylphenol hydroxylase | 2-Octaprenylphenol + 0.5 O2 → 2-Octaprenyl-6-hydroxyphenol | cytosol | - | G_PA14_66920 [I9X27_27165] | -
DXPS: 1-deoxy-D-xylulose 5-phosphate synthase | Glyceraldehyde 3-phosphate + H+ + Pyruvate → CO2 + 1-deoxy-D-xylulose 5-phosphate | cytosol | 2.2.1.7 | G_PA14_11550 [I9X27_04560] | -
DXPRIi: 1-deoxy-D-xylulose reductoisomerase | 1-deoxy-D-xylulose 5-phosphate + H+ + NADPH → 2-C-methyl-D-erythritol 4-phosphate + NADP+ | cytosol | 1.1.1.267 | G_PA14_17130 [I9X27_06680] | -
MEPCT: 2-C-methyl-D-erythritol 4-phosphate cytidylyltransferase | 2-C-methyl-D-erythritol 4-phosphate + CTP + H+ → 4-(cytidine 5'-diphospho)-2-C-methyl-D-erythritol + Diphosphate | cytosol | 2.7.7.60 | G_PA14_17340 [I9X27_06765] | -
CDPMEK: 4-(cytidine 5'-diphospho)-2-C-methyl-D-erythritol kinase | 4-(cytidine 5'-diphospho)-2-C-methyl-D-erythritol + ATP → 2-phospho-4-(cytidine 5'-diphospho)-2-C-methyl-D-erythritol + ADP + H+ | cytosol | 2.7.1.148 | G_PA14_61750 [I9X27_25090] | -
MECDPS: 2-C-methyl-D-erythritol 2,4-cyclodiphosphate synthase | 2-phospho-4-(cytidine 5'-diphospho)-2-C-methyl-D-erythritol → 2-C-methyl-D-erythritol 2,4-cyclodiphosphate + CMP | cytosol | 4.6.1.12 | G_PA14_17420 [I9X27_06795] | -
MECDPDH2: 2C-methyl-D-erythritol 2,4 cyclodiphosphate dehydratase | 2-C-methyl-D-erythritol 2,4-cyclodiphosphate + NADH → 1-hydroxy-2-methyl-2-(E)-butenyl 4-diphosphate + H2O + NAD+ | cytosol | 1.17.7.1, 1.17.7.3 | G_PA14_14880 [I9X27_05870] | -
DMPPS: 1-hydroxy-2-methyl-2-(E)-butenyl 4-diphosphate reductase (dmpp) | 1-hydroxy-2-methyl-2-(E)-butenyl 4-diphosphate + H+ + NADH → Dimethylallyl diphosphate + H2O + NAD+ | cytosol | 1.17.1.2 | G_PA14_60330 [I9X27_24500] | -
DMATT: Dimethylallyltranstransferase | Dimethylallyl diphosphate + Isopentenyl diphosphate → Geranyl diphosphate + Diphosphate | cytosol | 2.5.1.1, 2.5.1.10, 2.5.1.29 | G_PA14_11560 [I9X27_04565] | -
GRTT: Geranyltranstransferase | Geranyl diphosphate + Isopentenyl diphosphate → Farnesyl diphosphate + Diphosphate | cytosol | 2.5.1.10, 2.5.1.1, 2.5.1.29 | G_PA14_11560 [I9X27_04565] | -
HEMEOS: Heme O synthase | Farnesyl diphosphate + H2O + Protoheme → Heme O + Diphosphate | cytosol | 2.5.1.- | G_PA14_47150 [I9X27_18455] or G_PA14_01380 [I9X27_00590] | -
OCTDPS: Octaprenyl pyrophosphate synthase | Farnesyl diphosphate + 5 Isopentenyl diphosphate → All-trans-Octaprenyl diphosphate + 5 Diphosphate | cytosol | 2.5.1.90 | G_PA14_60470 [I9X27_24560] | -
UDCPDPS: Undecaprenyl diphosphate synthase | Farnesyl diphosphate + 8 Isopentenyl diphosphate → 8 Diphosphate + Undecaprenyl diphosphate | cytosol | 2.5.1.-, 2.5.1.31 | G_PA14_17110 [I9X27_06670] | -
IPDDI: Isopentenyl-diphosphate D-isomerase | Isopentenyl diphosphate ⇌ Dimethylallyl diphosphate | cytosol | 5.3.3.2 | G_PA14_64010 [I9X27_26025] | -
IPDPS: 1-hydroxy-2-methyl-2-(E)-butenyl 4-diphosphate reductase (ipdp) | 1-hydroxy-2-methyl-2-(E)-butenyl 4-diphosphate + H+ + NADH → H2O + Isopentenyl diphosphate + NAD+ | cytosol | 1.17.1.2 | G_PA14_60330 [I9X27_24500] | -
PDX5PS: Pyridoxine 5'-phosphate synthase | 1-deoxy-D-xylulose 5-phosphate + NAD+ + O-Phospho-4-hydroxy-L-threonine → CO2 + 2 H2O + H+ + NADH + Pyridoxine 5'-phosphate + Phosphate | cytosol | 1.1.1.262, 2.6.99.2 | G_PA14_07740 [I9X27_03020] and G_PA14_54290 [I9X27_22485] | -
PDX5POi: Pyridoxine 5'-phosphate oxidase | O2 + Pyridoxine 5'-phosphate → Hydrogen peroxide + Pyridoxal 5'-phosphate | cytosol | 1.4.3.5 | G_PA14_50800 [I9X27_20545] | -
PYDXPP: Pyridoxal 5-phosphate phosphatase | H2O + Pyridoxal 5'-phosphate → Phosphate + Pyridoxal | cytosol | 3.1.3.74, 2.7.1.35 | G_PA14_72780 [I9X27_29610] | -
PYDXK: Pyridoxal kinase | ATP + Pyridoxal → ADP + H+ + Pyridoxal 5'-phosphate | cytosol | 2.7.1.35 | G_PA14_72780 [I9X27_29610] | -
PDXPP: Pyridoxine 5-phosphate phosphatase | H2O + Pyridoxine 5'-phosphate → Phosphate + Pyridoxine | cytosol | 3.1.3.74, 2.7.1.35 | G_PA14_72780 [I9X27_29610] | -
CPMPS: Cyclic pyranopterin monophosphate synthase | GTP + H2O → Cyclic pyranopterin monophosphate + Diphosphate | cytosol | 4.1.99.18 | G_PA14_13850 [I9X27_05440] and G_PA14_13230 [I9X27_05190] | -
MPTS: Molybdopterin synthase | Cyclic pyranopterin monophosphate + Cu2+ + 2 MoaD Protein with thiocarboxylate → 5 H+ + 2 MoaD Protein with carboxylate + Molybdopterin | cytosol | 2.8.1.12 | G_PA14_13240 [I9X27_05195] and G_PA14_13250 [I9X27_05200] | -
MPTSS: Molybdopterin synthase sulfurylase | ATP + H+ + MoaD Protein with carboxylate → MoaD Protein with bound AMP + Diphosphate | cytosol | - | G_PA14_61670 [I9X27_25060] | -
MOADSUx: MoaD sulfuration (nadh, assumed) | IscS with bound sulfur + MoaD Protein with bound AMP + NADH → AMP + IscS sulfur acceptor protein + MoaD Protein with thiocarboxylate + NAD+ | cytosol | 2.8.1.7 | (G_PA14_14730 [I9X27_05815] or G_PA14_37830 [I9X27_15385]) and G_PA14_13240 [I9X27_05195] | -
ICYSDS: ISC Cysteine desulfuration | L-Cysteine + IscS sulfur acceptor protein → L-Alanine + IscS with bound sulfur | cytosol | 2.8.1.7 | G_PA14_14730 [I9X27_05815] or G_PA14_37830 [I9X27_15385] | -
AOXSr: 8-amino-7-oxononanoate synthase | L-Alanine + H+ + Pimeloyl-CoA ⇌ 8-Amino-7-oxononanoate + CO2 + CoA | cytosol | 2.3.1.47 | G_PA14_06510 [I9X27_02545] | -
AMAOTr: Adenosylmethionine-8-amino-7-oxononanoate transaminase | 8-Amino-7-oxononanoate + S-Adenosyl-L-methionine ⇌ S-Adenosyl-4-methylthio-2-oxobutanoate + 7,8-Diaminononanoate | cytosol | 2.6.1.62 | G_PA14_05460 [I9X27_02145] | -
DBTS: Dethiobiotin synthase | ATP + CO2 + 7,8-Diaminononanoate → ADP + Dethiobiotin + 3 H+ + Phosphate | cytosol | 6.3.3.3 | G_PA14_06570 [I9X27_02560] | -
BTS5: Biotin synthase | [2Fe-2S] iron-sulfur cluster + S-Adenosyl-L-methionine + Dethiobiotin → [2Fe-1S] desulfurated iron-sulfur cluster + Biotin + 5'-Deoxyadenosine + H+ + L-Methionine | cytosol | 2.8.1.6 | G_PA14_06500 [I9X27_02540] | -
I2FE2SR: ISC [2Fe-2S] regeneration | [2Fe-1S] desulfurated iron-sulfur cluster + IscS with bound sulfur + IscU scaffold protein → 4 H+ + IscS sulfur acceptor protein + IscU with bound [2Fe-2S] cluster | cytosol | 2.8.1.7 | (G_PA14_14730 [I9X27_05815] or G_PA14_37830 [I9X27_15385]) and G_PA14_14740 [I9X27_05820] | -
I2FE2ST: ISC [2Fe-2S] Transfer | 4 H+ + IscU with bound [2Fe-2S] cluster → [2Fe-2S] iron-sulfur cluster + IscU scaffold protein | cytosol | - | G_PA14_14750 [I9X27_05825] and G_PA14_14740 [I9X27_05820] | -
I2FE2SS2: ISC [2Fe-2S] Synthesis II | FADH2 + 2 Fe2+ + 2 IscS with bound sulfur + IscU with bound [2Fe-2S] cluster → FAD + 6 H+ + 2 IscS sulfur acceptor protein + IscU with two bound [2Fe-2S] clusters | cytosol | 2.8.1.7 | G_PA14_14730 [I9X27_05815] and G_PA14_14740 [I9X27_05820] | -
5DOAN: 5'-deoxyadenosine nuclosidase | 5'-Deoxyadenosine + H2O → 5'-deoxyribose + Adenine | cytosol | - | - | -
MPTAT: Molybdopterin adenylyltransferase | ATP + H+ + Molybdopterin → Adenylated molybdopterin + Diphosphate | cytosol | 2.7.7.75 | G_PA14_24900 [I9X27_09865] | -
BMOCOS: Bis-molybdenum cofactor synthase | Molybdenum cofactor + Adenylated molybdopterin → AMP + Bis-molybdenum cofactor + Cu2+ | cytosol | 2.10.1.1 | G_PA14_24910 [I9X27_09870] | -
BMOGDS1: Bis-molybdopterin guanine dinucleotide synthase (single GDP) | Bis-molybdenum cofactor + GTP + H+ → Bis-molybdopterin mono-guanine dinucleotide + Diphosphate | cytosol | 2.7.7.77 | G_PA14_24890 [I9X27_09860] | -
BMOGDS2: Bis-molybdopterin guanine dinucleotide synthase | Bis-molybdopterin mono-guanine dinucleotide + GTP + H+ → Bis-molybdopterin guanine dinucleotide + Diphosphate | cytosol | 2.7.7.77 | G_PA14_24890 [I9X27_09860] | -
MOCOS: Molybdenum cofactor synthase | 2 H+ + Molybdate + Adenylated molybdopterin → AMP + Cu2+ + H2O + Molybdenum cofactor | cytosol | 2.10.1.1 | G_PA14_24910 [I9X27_09870] | -
DB4PS: 3,4-Dihydroxy-2-butanone-4-phosphate synthase | D-Ribulose 5-phosphate → 3,4-dihydroxy-2-butanone 4-phosphate + Formate + H+ | cytosol | 4.1.99.12, 3.5.4.25 | G_PA14_11420 [I9X27_04510] | -
E4PD: Erythrose 4-phosphate dehydrogenase | D-Erythrose 4-phosphate + H2O + NAD+ ⇌ 4-Phospho-D-erythronate + 2 H+ + NADH | cytosol | 1.2.1.72 | G_PA14_07170 [I9X27_02800] | -
PERD: Erythronate 4-phosphate (4per) dehydrogenase | 4-Phospho-D-erythronate + NAD+ ⇌ H+ + NADH + 2-Oxo-3-hydroxy-4-phosphobutanoate | cytosol | 1.1.1.290 | G_PA14_46470 [I9X27_18185] | -
OHPBAT: O-Phospho-4-hydroxy-L-threonine:2-oxoglutarate aminotransferase | L-Glutamate + 2-Oxo-3-hydroxy-4-phosphobutanoate ⇌ 2-Oxoglutarate + O-Phospho-4-hydroxy-L-threonine | cytosol | 2.6.1.52 | G_PA14_23270 [I9X27_09170] | -
4HTHRS: 4-Hydroxy-L-threonine synthase | H2O + O-Phospho-4-hydroxy-L-threonine → 4-Hydroxy-L-threonine + Phosphate | cytosol | 4.2.3.-, 4.2.3.1 | G_PA14_16090 [I9X27_06250] | -
GDPDPK: GDP diphosphokinase | ATP + GDP → AMP + H+ + Guanosine 3',5'-bis(diphosphate) | cytosol | 2.7.6.5 | G_PA14_70470 [I9X27_28690] | -
PPGPPDP: Guanosine-3',5'-bis(diphosphate) 3'-diphosphatase | H2O + Guanosine 3',5'-bis(diphosphate) → GDP + Diphosphate | cytosol | 3.1.7.2, 2.7.6.5 | G_PA14_05600 [I9X27_02200] or G_PA14_70470 [I9X27_28690] | -
GTHOr: Glutathione oxidoreductase | Oxidized glutathione + H+ + NADPH ⇌ 2 Reduced glutathione + NADP+ | cytosol | 1.8.1.7 | G_PA14_38330 [I9X27_15570] | -
FALGTHLs: Formaldehyde glutathione ligase (spontaneous) | Formaldehyde + Reduced glutathione ⇌ Hydroxymethylglutathione | cytosol | 4.4.1.22 | PA_s0001 | -
FALDH2: Formaldehyde dehydrogenase | Hydroxymethylglutathione + NAD+ ⇌ S-Formylglutathione + H+ + NADH | cytosol | 1.1.1.-, 1.1.1.284, 1.1.1.1 | G_PA14_17400 [I9X27_06785] | -
SFGTHi: S-Formylglutathione hydralase | S-Formylglutathione + H2O → Formate + Reduced glutathione + H+ | cytosol | 3.1.2.12 | G_PA14_17410 [I9X27_06790] | -
GTHRDHpp: Glutathione hydralase (periplasmic) | Reduced glutathione + H2O → Cys-Gly + L-Glutamate | periplasm | 3.4.19.-, 3.4.19.13, 2.3.2.2 | G_PA14_46960 [I9X27_18370] | -
GTPCI: GTP cyclohydrolase I | GTP + H2O → 2-Amino-4-hydroxy-6-(erythro-1,2,3-trihydroxypropyl)dihydropteridine triphosphate + Formate + H+ | cytosol | 3.5.4.16 | G_PA14_19630 [I9X27_07755] or G_PA14_42850 [I9X27_17375] or G_PA14_73050 [I9X27_29730] | -
CPH4S: 6-carboxy-5,6,7,8-tetrahydropterin synthase | 2-Amino-4-hydroxy-6-(erythro-1,2,3-trihydroxypropyl)dihydropteridine triphosphate + H2O → Acetaldehyde + 6-carboxy-5,6,7,8-tetrahydropterin + H+ + Inorganic triphosphate | cytosol | 4.1.2.50, 4.2.3.12 | G_PA14_29600 [I9X27_11870] | -
CDGS: 7-deaza-7-carboxyguanine synthase | 6-carboxy-5,6,7,8-tetrahydropterin + H+ → 7-deaza-7-carboxyguanine + Ammonium | cytosol | 4.3.99.3 | G_PA14_51680 [I9X27_21425] | -
CCGS: 7-cyano-7-carbaguanine synthase | ATP + 7-deaza-7-carboxyguanine + Ammonium → ADP + H2O + H+ + Phosphate + 7-cyano-7-carbaguanine | cytosol | 6.3.4.20 | G_PA14_51670 [I9X27_21420] | -
CDGR: 7-cyano-7-deazaguanine reductase | 3 H+ + 2 NADPH + 7-cyano-7-carbaguanine → 2 NADP+ + 7-aminomethyl-7-deazaguanine | cytosol | 1.7.1.13 | G_PA14_27850 [I9X27_11050] | -
CBIAT: Cobinamide adenyltransferase | ATP + Cobinamide + H+ ⇌ Adenosyl cobinamide + Inorganic triphosphate | cytosol | 2.5.1.17 | G_PA14_47790 [I9X27_19355] | -
GTPDPK: GTP diphosphokinase | ATP + GTP → AMP + Guanosine 3'-diphosphate 5'-triphosphate + H+ | cytosol | 2.7.6.5 | G_PA14_52180 [I9X27_21640] | -
GTPDPDP: Guanosine-5'-triphosphate,3'-diphosphate diphosphatase | Guanosine 3'-diphosphate 5'-triphosphate + H2O → H+ + Phosphate + Guanosine 3',5'-bis(diphosphate) | cytosol | 3.6.1.11, 3.6.1.40 | G_PA14_69220 [I9X27_28075] | -
HMPK1: Hydroxymethylpyrimidine kinase (ATP) | 4-Amino-5-hydroxymethyl-2-methylpyrimidine + ATP → 4-Amino-2-methyl-5-phosphomethylpyrimidine + ADP + H+ | cytosol | 2.7.1.49, 2.7.4.7 | G_PA14_12410 [I9X27_04900] | -
PMPK: Phosphomethylpyrimidine kinase | 4-Amino-2-methyl-5-phosphomethylpyrimidine + ATP → 2-Methyl-4-amino-5-hydroxymethylpyrimidine diphosphate + ADP | cytosol | 2.7.4.7, 2.7.1.49 | G_PA14_12410 [I9X27_04900] | -
2MAHMP: 2-Methyl-4-amino-5-hydroxymethylpyrimidine diphosphatase | 2-Methyl-4-amino-5-hydroxymethylpyrimidine diphosphate + H2O → 4-Amino-2-methyl-5-phosphomethylpyrimidine + H+ + Phosphate | cytosol | - | G_PA14_30160 [I9X27_12075] | -
ICHORS: Isochorismate synthase | Chorismate ⇌ Isochorismate | cytosol | 5.4.4.2 | G_PA14_09210 [I9X27_03605] | -
ICHORT: Isochorismatase | H2O + Isochorismate → 2,3-Dihydro-2,3-dihydroxybenzoate + Pyruvate | cytosol | 3.3.2.1 | G_PA14_09450 [I9X27_03695] or G_PA14_09450 [I9X27_03695] | -
MOHMT: 3-methyl-2-oxobutanoate hydroxymethyltransferase | 3-Methyl-2-oxobutanoate + H2O + 5,10-Methylenetetrahydrofolate → 2-Dehydropantoate + 5,6,7,8-Tetrahydrofolate | cytosol | 2.1.2.11 | G_PA14_43830 [I9X27_17765] or G_PA14_62580 [I9X27_25445] | -
DPR: 2-dehydropantoate 2-reductase | 2-Dehydropantoate + H+ + NADPH → NADP+ + (R)-Pantoate | cytosol | 1.1.1.169 | G_PA14_41900 [I9X27_16980] or G_PA14_57160 [I9X27_23665] | -
DHFR: Dihydrofolate reductase | 7,8-Dihydrofolate + H+ + NADPH ⇌ NADP+ + 5,6,7,8-Tetrahydrofolate | cytosol | 1.5.1.3 | G_PA14_04580 [I9X27_01785] | -
NADDP: NAD diphosphatase | H2O + NAD+ → AMP + 2 H+ + NMN | cytosol | 3.6.1.22, 3.6.1.9 | G_PA14_40950 [I9X27_16595] | -
NMNATr | ATP + H+ + NMN ⇌ NAD+ + Diphosphate | cytosol | 2.7.7.18 | G_PA14_12020 [I9X27_04750] | -
NMNDA: Nicotinamide-nucleotide amidase | H2O + NMN → Ammonium + Nicotinate D-ribonucleotide | cytosol | 3.5.1.42 | G_PA14_17520 [I9X27_06840] or G_PA14_36880 [I9X27_14975] | -
NADK: NAD kinase | ATP + NAD+ → ADP + H+ + NADP+ | cytosol | 2.7.1.23 | G_PA14_24220 [I9X27_09565] | -
PPCDC: Phosphopantothenoylcysteine decarboxylase | N-((R)-4-Phosphopantothenoyl)-L-cysteine + H+ → CO2 + Pantetheine 4'-phosphate | cytosol | 4.1.1.36, 6.3.2.5 | G_PA14_70240 [I9X27_28600] | -
PTPATi: Pantetheine-phosphate adenylyltransferase | ATP + H+ + Pantetheine 4'-phosphate → Dephospho-CoA + Diphosphate | cytosol | 2.7.7.3 | G_PA14_04760 [I9X27_01850] | -
DPCOAK: Dephospho-CoA kinase | ATP + Dephospho-CoA → ADP + CoA + H+ | cytosol | 2.7.1.24 | G_PA14_58780 [I9X27_24340] | -
PYAM5PO: Pyridoxamine 5'-phosphate oxidase | H2O + O2 + Pyridoxamine 5'-phosphate → Hydrogen peroxide + Ammonium + Pyridoxal 5'-phosphate | cytosol | 1.4.3.5 | G_PA14_50800 [I9X27_20545] | -
ADCS: 4-amino-4-deoxychorismate synthase | Chorismate + L-Glutamine → 4-amino-4-deoxychorismate + L-Glutamate | cytosol | 2.6.1.85, 4.1.3.27 | G_PA14_41820 [I9X27_16950] or G_PA14_51350 [I9X27_20800] | -
ADCL: 4-aminobenzoate synthase | 4-amino-4-deoxychorismate → 4-Aminobenzoate + H+ + Pyruvate | cytosol | 4.1.3.38 | G_PA14_25710 [I9X27_10195] | -
DHFS: Dihydrofolate synthase | ATP + Dihydropteroate + L-Glutamate → ADP + 7,8-Dihydrofolate + H+ + Phosphate | cytosol | 6.3.2.12, 6.3.2.17 | G_PA14_23880 [I9X27_09435] | -
GLUCYS: Gamma-glutamylcysteine synthetase | ATP + L-Cysteine + L-Glutamate → ADP + Gamma-L-Glutamyl-L-cysteine + H+ + Phosphate | cytosol | 6.3.2.2 | G_PA14_68730 [I9X27_27880] | -
GTHS: Glutathione synthetase | ATP + Gamma-L-Glutamyl-L-cysteine + Glycine → ADP + Reduced glutathione + H+ + Phosphate | cytosol | 6.3.2.3 | G_PA14_05310 [I9X27_02080] | -
GLUTRS: Glutamyl-tRNA synthetase | ATP + L-Glutamate + TRNA (Glu) → AMP + L-Glutamyl-tRNA(Glu) + Diphosphate | cytosol | 6.1.1.-, 6.1.1.17, 6.1.1.24 | G_PA14_23560 [I9X27_09300] | -
GLUTRR: Glutamyl-tRNA reductase | L-Glutamyl-tRNA(Glu) + H+ + NADPH → L-Glutamate 1-semialdehyde + NADP+ + TRNA (Glu) | cytosol | 1.2.1.70 | G_PA14_61710 [I9X27_25075] | -
G1SAT: Glutamate-1-semialdehyde aminotransferase | L-Glutamate 1-semialdehyde ⇌ 5-Amino-4-oxopentanoate | cytosol | 5.4.3.8 | G_PA14_11030 [I9X27_04340] or G_PA14_12390 [I9X27_04890] or G_PA14_72870 [I9X27_29650] | -
PPBNGS: Porphobilinogen synthase | 2 5-Amino-4-oxopentanoate → 2 H2O + H+ + Porphobilinogen | cytosol | 4.2.1.24 | G_PA14_69240 [I9X27_28085] | -
HMBS: Hydroxymethylbilane synthase | H2O + 4 Porphobilinogen → Hydroxymethylbilane + 4 Ammonium | cytosol | 2.5.1.61, 4.3.1.8 | G_PA14_69450 [I9X27_28175] | -
UPP3S: Uroporphyrinogen-III synthase | Hydroxymethylbilane → H2O + Uroporphyrinogen III | cytosol | 4.2.1.75 | G_PA14_69440 [I9X27_28170] | -
UPP3MT: Uroporphyrinogen methyltransferase | 2 S-Adenosyl-L-methionine + Uroporphyrinogen III → 2 S-Adenosyl-L-homocysteine + Dihydrosirohydrochlorin + H+ | cytosol | 2.1.1.107, 1.3.1.76, 4.99.1.4 | G_PA14_06660 [I9X27_02590] or G_PA14_30340 [I9X27_12145] or G_PA14_41563 [I9X27_16850] or G_PA14_69430 [I9X27_28165] | -
SHCHD2: Sirohydrochlorin dehydrogenase (NAD) | Dihydrosirohydrochlorin + NAD+ → H+ + NADH + Sirohydrochlorin | cytosol | 1.3.1.76, 2.1.1.107, 4.99.1.4 | G_PA14_30340 [I9X27_12145] | -
SHCHF: Sirohydrochlorin ferrochelatase | Fe2+ + Sirohydrochlorin → 3 H+ + Siroheme | cytosol | 4.99.1.4, 1.3.1.76, 2.1.1.107 | G_PA14_30340 [I9X27_12145] | -
UPPDC1: Uroporphyrinogen decarboxylase (uroporphyrinogen III) | 4 H+ + Uroporphyrinogen III → 4 CO2 + Coproporphyrinogen III | cytosol | 4.1.1.37 | G_PA14_66550 [I9X27_27010] | -
CPPPGO: Coproporphyrinogen oxidase (O2 required) | Coproporphyrinogen III + 2 H+ + O2 → 2 CO2 + 2 H2O + Protoporphyrinogen IX | cytosol | 1.3.3.3 | G_PA14_00280 [I9X27_00120] | -
PPPGO: Protoporphyrinogen oxidase (aerobic) | 1.5 O2 + Protoporphyrinogen IX → 3 H2O + Protoporphyrin | cytosol | 1.3.3.4 | G_PA14_69420 [I9X27_28160] | -
FCLT: Ferrochelatase | Fe2+ + Protoporphyrin → 2 H+ + Protoheme | cytosol | 4.99.1.1 | G_PA14_61580 [I9X27_25020] | -
CPPPGO2: Oxygen Independent coproporphyrinogen-III oxidase | 2 S-Adenosyl-L-methionine + Coproporphyrinogen III → 2 CO2 + 2 5'-Deoxyadenosine + 2 L-Methionine + Protoporphyrinogen IX | cytosol | 1.3.98.3, 1.3.99.22 | G_PA14_44470 [I9X27_18040] | -
OMPHHX: 2-octaprenyl-6-methoxyphenol hydroxylase | 2-Octaprenyl-6-methoxyphenol + 0.5 O2 → 2-Octaprenyl-6-methoxy-1,4-benzoquinol | cytosol | 1.14.13.- | G_PA14_68980 [I9X27_27980] | -
OMBZLM: 2-Octaprenyl-6-methoxy-benzoquinol methylase | 2-Octaprenyl-6-methoxy-1,4-benzoquinol + S-Adenosyl-L-methionine → 2-Octaprenyl-3-methyl-6-methoxy- 1,4-benzoquinol + S-Adenosyl-L-homocysteine + H+ | cytosol | 2.1.1.201, 2.1.1.163 | G_PA14_66900 [I9X27_27155] | -
OMMBLHX: 2-Octaprenyl-3-methyl-6-methoxy-1,4-benzoquinol hydroxylase | 2-Octaprenyl-3-methyl-6-methoxy- 1,4-benzoquinol + 0.5 O2 → 2-Octaprenyl-3-methyl-5-hydroxy-6-methoxy-1,4-benzoquinol | cytosol | 1.14.13.- | G_PA14_08400 [I9X27_03245] or G_PA14_68955 [I9X27_27970] | -
DMQMT: 3-Dimethylubiquinonol 3-methyltransferase | 2-Octaprenyl-3-methyl-5-hydroxy-6-methoxy-1,4-benzoquinol + S-Adenosyl-L-methionine → S-Adenosyl-L-homocysteine + H+ + Ubiquinol-8 | cytosol | 2.1.1.64, 2.1.1.222 | G_PA14_23220 [I9X27_09150] | -
ADCYRS: Adenosylcobyric acid synthase (glutamine-hydrolysing) | Adenosyl cobyrinate diamide + 4 ATP + 4 L-Glutamine + 4 H2O → Adenosylcobyric acid + 4 ADP + 4 L-Glutamate + 4 H+ + 4 Phosphate | cytosol | 6.3.5.10 | G_PA14_47690 [I9X27_19330] | -
I4FE4ST: ISC [4Fe-4S] Transfer | 4 H+ + IscU with bound [4Fe-4S] cluster → [4Fe-4S] iron-sulfur cluster + IscU scaffold protein | cytosol | - | G_PA14_14750 [I9X27_05825] and G_PA14_14740 [I9X27_05820] | -
LIPOS: Lipoate synthase | [4Fe-4S] iron-sulfur cluster + 2 S-Adenosyl-L-methionine + H+ + NAD+ + Octanoate (protein bound) → [2Fe-2S] iron-sulfur cluster + 2 5'-Deoxyadenosine + 2 Fe2+ + Lipoate (protein bound) + 2 L-Methionine + NADH | cytosol | 2.8.1.8 | G_PA14_12130 [I9X27_04800] | -
SCYSDS: SUF Cysteine desulfuration | L-Cysteine + SufSE sulfur acceptor complex → L-Alanine + SufSE with bound sulfur | cytosol | 2.8.1.7, 4.4.1.-, 4.4.1.16 | G_PA14_16930 [I9X27_06595] and G_PA14_16920 [I9X27_06590] | -
AMPMS2: 4-amino-2-methyl-5-phosphomethylpyrimidine synthetase | 5-amino-1-(5-phospho-D-ribosyl)imidazole + H2O + NAD+ → 4-Amino-2-methyl-5-phosphomethylpyrimidine + 2 Formate + 3 H+ + NADH | cytosol | 4.1.99.17 | G_PA14_65740 [I9X27_26695] | -
LIPOCT: Lipoyl(octanoyl) transferase | H+ + Octanoyl-ACP (n-C8:0ACP) → Acyl carrier protein + Octanoate (protein bound) | cytosol | 2.3.1.181 | G_PA14_12120 [I9X27_04795] | -
FADRx: FAD reductase | FAD + H+ + NADH → FADH2 + NAD+ | cytosol | 1.5.1.36, 1.5.1.37, 1.5.1.45 | G_PA14_10990 [I9X27_04320] | -
NADN: NAD nucleosidase | H2O + NAD+ → ADPribose + H+ + Nicotinamide | cytosol | 3.2.2.5, 3.2.2.6, 3.5.1.- | G_PA14_48810 [I9X27_19735] or G_PA14_49820 [I9X27_20095] | -
NNAM: Nicotinamidase | H2O + Nicotinamide → Nicotinate + Ammonium | cytosol | 3.5.1.19, 3.5.1.- | G_PA14_64950 [I9X27_26410] | -
DHNPTE: Dihydroneopterin epimerase | Dihydroneopterin ⇌ Dihydromonapterin | cytosol | 4.1.2.25 | G_PA14_07590 [I9X27_02965] | -
DHMPTR: Dihydromonapterin reductase | Dihydromonapterin + H+ + NADPH → NADP+ + Tetrahydromonapterin | cytosol | 1.5.1.-, 1.5.1.3 | G_PA14_19640 [I9X27_07760] | -
ASPO3: L-aspartate oxidase | L-Aspartate + Ubiquinone-8 → H+ + Iminoaspartate + Ubiquinol-8 | cytosol | 1.4.3.16 | G_PA14_54450 [I9X27_22545] | -
ASPO5: L-aspartate oxidase | L-Aspartate + Fumarate → H+ + Iminoaspartate + Succinate | cytosol | 1.5.99.-, 1.4.3.16 | G_PA14_54450 [I9X27_22545] | -
DHBSH: 2,3-dihydroxybenzoylserine hydrolase | 2,3-dihydroxybenzoylserine + H2O → 2,3-Dihydroxybenzoate + L-Serine | cytosol | - | - | -
DHBS: 2,3-dihydroxybenzoate adenylate synthase | 2,3-Dihydroxybenzoate + ATP + H+ → (2,3-Dihydroxybenzoyl)adenylate + Diphosphate | cytosol | 2.7.7.58 | - | -
ASPO3_q9: L-aspartate oxidase | L-Aspartate + Ubiquinone-9 → H+ + Iminoaspartate + Ubiquinol-9 | cytosol | 1.4.3.16 | G_PA14_54450 [I9X27_22545] | -
ACPS1: Acyl-carrier protein synthase | Apoprotein + CoA → Acyl carrier protein + H+ + Adenosine 3',5'-bisphosphate | cytosol | 2.7.8.7 | G_PA14_49340 [I9X27_19895] | -
TDP: Thiamin pyrophosphatase | H2O + Thiamine diphosphate → H+ + Phosphate + Thiamin monophosphate | cytosol | 3.6.1.-, 3.6.1.15 | G_PA14_65420 [I9X27_26590] | -
TMPK: Thiamine-phosphate kinase | ATP + Thiamin monophosphate → ADP + Thiamine diphosphate | cytosol | 2.7.4.16 | G_PA14_11460 [I9X27_04525] | -

Genes: G_PA14_30160, G_PA14_16090, G_PA14_25710, G_PA14_11400, G_PA14_62600, G_PA14_54450, G_PA14_24910, G_PA14_24890, G_PA14_61750, G_PA14_70720, G_PA14_13850, G_PA14_13230, G_PA14_00280, G_PA14_44470, G_PA14_11420, G_PA14_04580, G_PA14_23880, G_PA14_11560, G_PA14_60330, G_PA14_58780, G_PA14_41900, G_PA14_57160, G_PA14_17130, G_PA14_11550, G_PA14_07170, G_PA14_17400, PA_s0001, G_PA14_61580, G_PA14_10990, G_PA14_60380, G_PA14_11030, G_PA14_12390, G_PA14_72870, G_PA14_70470, G_PA14_68730, G_PA14_61710, G_PA14_23560, G_PA14_38330, G_PA14_46960, G_PA14_05310, G_PA14_19630, G_PA14_42850, G_PA14_73050, G_PA14_69220, G_PA14_52180, G_PA14_70730, G_PA14_47150, G_PA14_01380, G_PA14_69450, G_PA14_12410, G_PA14_09210, G_PA14_09450, G_PA14_64010, G_PA14_14880, G_PA14_17420, G_PA14_17340, G_PA14_43830, G_PA14_62580, G_PA14_24900, G_PA14_13240, G_PA14_13250, G_PA14_61670, G_PA14_40950, G_PA14_24220, G_PA14_64960, G_PA14_56900, G_PA14_64950, G_PA14_58700, G_PA14_60470, G_PA14_69150, G_PA14_11860, G_PA14_03130, G_PA14_66920, G_PA14_62590, G_PA14_50800, G_PA14_07740, G_PA14_54290, G_PA14_72780, G_PA14_46470, G_PA14_08630, G_PA14_69240, G_PA14_70240, G_PA14_05600, G_PA14_69420, G_PA14_04760, G_PA14_51330, G_PA14_11430, G_PA14_11410, G_PA14_17410, G_PA14_30340, G_PA14_65420, G_PA14_11460, G_PA14_06660, G_PA14_41563, G_PA14_69430, G_PA14_69440, G_PA14_66550, G_PA14_41820, G_PA14_51350, G_PA14_08400, G_PA14_68955, G_PA14_23220, G_PA14_66900, G_PA14_68980, G_PA14_47690, G_PA14_47790, G_PA14_47670, G_PA14_06570, G_PA14_05460, G_PA14_47660, G_PA14_47650, G_PA14_23270, G_PA14_14750, G_PA14_14740, G_PA14_12130, G_PA14_06500, G_PA14_16930, G_PA14_16920, G_PA14_14730, G_PA14_37830, G_PA14_65740, G_PA14_12120, G_PA14_17110, G_PA14_19530, G_PA14_34180, G_PA14_06510, G_PA14_12020, G_PA14_17520, G_PA14_36880, G_PA14_48810, G_PA14_49820, G_PA14_27850, G_PA14_51670, G_PA14_51680, G_PA14_29600, G_PA14_19640, G_PA14_07590, G_PA14_49340